BC05_53 (blhansen/GEM_method_review): Transport, Nuclear
Organism: an organism or community that the file does not name
12 reactions.
The model file names no subsystems; reactions are grouped by the subsystem or pathway that their identifiers have in BiGG, VMH, KEGG or MetaCyc, so a group may be only a fragment of its pathway.

- 3',5'-cyclic GMP(1-) [cytoplasm] ⇌ 3',5'-cyclic GMP(1-) [nucleus]. 35cGMP nuclear transport, no gene assigned.
- N-acetylneuraminate [cytoplasm] → N-acetylneuraminate [nucleus]. N-acetylneuraminate nuclear import, no gene assigned.
- CMP-N-acetyl-beta-neuraminate(2-) [nucleus] → CMP-N-acetyl-beta-neuraminate(2-) [cytoplasm]. CMP-Sia nuclear export, no gene assigned.
- CTP(4-) [cytoplasm] ⇌ CTP(4-) [nucleus]. CTP diffusion in nucleus, no gene assigned.
- GMP(2-) [cytoplasm] ⇌ GMP(2-) [nucleus]. GMP nuclear transport, no gene assigned.
- hydrogen peroxide [cytoplasm] ⇌ hydrogen peroxide [nucleus]. hydrogen peroxide nuclear transport, no gene assigned.
- H2O [nucleus] ⇌ H2O [cytoplasm]. H2O transport, nuclear, no gene assigned.
- superoxide [cytoplasm] ⇌ superoxide [nucleus]. superoxide anion transport via diffusion (nucleus), no gene assigned.
- dioxygen [cytoplasm] ⇌ dioxygen [nucleus]. O2 nuclear transport, no gene assigned.
- 4-oxo-retinoic acid [cytoplasm] ⇌ 4-oxo-retinoic acid [nucleus]. 4-oxo-retinoic acid transport, Nuclear, no gene assigned.
- phosphate [nucleus] ⇌ phosphate [cytoplasm]. phosphate transport, nuclear, no gene assigned.
- diphosphate(3-) [cytoplasm] ⇌ diphosphate(3-) [nucleus]. Transport reaction, no gene assigned.